Urea cycle in Escherichia coli 99 1753
Subsystem of AGORA2 Escherichia coli 99 1753, a genome-scale metabolic model of Escherichia coli 99 1753, version 2.01. It holds 9 reactions and 19 genes.

- Acetyl-CoA + L-glutamate => N-acetyl-L-glutamate(2-) + CoA + H+ in the cytosol. N-acetylglutamate synthase (EC 2.3.1.1), encoded by 1005440.3.3504_1.peg.
- N(2)-acetyl-L-ornithine + H2O <=> Acetate + Ornithine in the cytosol. Acetylornithine deacetylase, reversible (EC 3.5.1.14, 3.5.1.16), encoded by 1005440.3.1838.peg or 1005440.3.2289_10.peg or 1005440.3.3335.peg or 1005440.3.3984.peg.
- L-arginine + Glycine <=> guanidinoacetic acid + Ornithine in the cytosol. Glycine Amidinotransferase, Cytosolic (EC 2.1.4.1), encoded by BB95_RS18550 or BB95_RS23150 or BB95_RS09035 or BB95_RS22890.
- Carbamoyl phosphate + Ornithine <=> L-citrulline + H+ + phosphate in the cytosol. ornithine carbamoyltransferase (EC 2.1.3.3), encoded by 1005440.3.4957_21.peg.
- H+ + Ornithine => CO2 + Putrescine in the cytosol. Ornithine Decarboxylase (EC 4.1.1.17), encoded by (BB95_RS19495 or WP_001459256.1 or BB95_RS06695 or WP_000839815.1) or (BB95_RS07310 or WP_001120698.1).
- S-Adenosylmethioninamine + Putrescine => 5-Methylthioadenosine + H+ + Spermidine in the cytosol. Spermidine Synthase (EC 2.5.1.16), encoded by BB95_RS22345.
- 2-acetamido-5-oxopentanoate + NADP+ + phosphate <=> N-acetyl-L-gamma-glutamyl phosphate(3-) + H+ + NADPH in the cytosol. N-acetyl-g-glutamyl-phosphate reductase (EC 1.2.1.38), encoded by 1005440.3.78.peg.
- L-Glutamate 5-semialdehyde => 1-Pyrroline-5-carboxylate + H2O + H+ in the cytosol. L-Glutamate 5-Semialdehyde Dehydratase (Spontaneous), no gene assigned.
- L-glutamine + Pyruvate => 2-oxoglutaramate + L-alanine in the cytosol. L-Glutamine:Pyruvate Aminotransferase (EC 2.6.1.15), encoded by WP_000069223.1.

Genes: 1005440.3.3504_1.peg, 1005440.3.1838.peg, 1005440.3.2289_10.peg, 1005440.3.3335.peg, 1005440.3.3984.peg, 1005440.3.78.peg, BB95_RS18550, BB95_RS23150, BB95_RS09035, BB95_RS22890, 1005440.3.4957_21.peg, BB95_RS19495, WP_001459256.1, BB95_RS06695, WP_000839815.1, BB95_RS07310, WP_001120698.1, BB95_RS22345, WP_000069223.1